The Consensus Genome-Scale Metabolic Model of Yeast (hongzhonglu/digital_cell_course): Starch and sucrose metabolism
Organism: Saccharomyces cerevisiae S288C
9 reactions and 21 genes.

- UDP-D-glucose [cytoplasm] → (1->3)-beta-D-glucan [cell envelope] + H+ [cytoplasm] + UDP [cytoplasm]. 1,3-beta-glucan synthase (EC 2.4.1.34), encoded by (RHO1 and FKS1) or (RHO1 and GSC2) or (RHO1 and FKS3). PMID 7649185. MetaNetX ID curated (PR #220)
- UDP-D-glucose [cytoplasm] → (1->6)-beta-D-glucan [cell envelope] + H+ [cytoplasm] + UDP [cytoplasm]. 1,6-beta-glucan synthase, encoded by SKN1 or KRE6. PMID 8321211.
- D-glucose 6-phosphate + UDP-D-glucose → alpha,alpha-trehalose 6-phosphate + H+ + UDP in the cytoplasm. alpha,alpha-trehalose-phosphate synthase (UDP-forming) (EC 2.4.1.15, 3.1.3.12), encoded by (TPS1 and TPS2 and TSL1) or (TPS1 and TPS2 and TPS3). PMID 21623372. MetaNetX ID curated (PR #220)
- alpha,alpha-trehalose 6-phosphate + H2O → phosphate + trehalose in the cytoplasm. trehalose-phosphatase (EC 2.4.1.15, 3.1.3.12), encoded by (TPS1 and TPS2 and TSL1) or (TPS1 and TPS2 and TPS3). PMID 21623372.
- (1->3)-beta-D-glucan + H2O → D-glucose in the extracellular. exo-1,3-beta-glucan glucohydrase (EC 3.2.1.58, 3.2.1.6), encoded by EXG2 or BGL2 or EXG1 or DSE4 or SPR1. PMID 8458852.
- UDP-D-glucose → glycogen + H+ + UDP in the cytoplasm. glycogen (starch) synthase (EC 2.4.1.11, 2.4.1.186), encoded by (GSY1 and GLG2) or (GSY1 and GLG1) or (GLG2 and GSY2) or (GLG1 and GSY2). PMID 8900126. MetaNetX ID curated (PR #220) | model.S(610,399) curated (PR #222)
- glycogen + H2O → D-glucose in the cytoplasm. glucan 1,4-alpha-glucosidase (EC 2.4.1.25, 3.2.1.33), encoded by GDB1. PMID 11094287.
- H2O + sucrose → D-fructose + D-glucose in the extracellular. sucrose hydrolyzing enzyme (EC 3.2.1.26), encoded by SUC2.
- H2O + 6-O-alpha-D-glucopyranosyl-D-fructofuranose → D-fructose + D-glucose in the cytoplasm. alpha-glucosidase (EC 3.2.1.20), no gene assigned. added after the Biolog update (PR #149); sabiork:11700;6-O-alpha-D-glucopyranosyl-D-fructofuranose_C Source

Genes: RHO1, FKS1, GSC2, FKS3, SKN1, KRE6, TPS1, TPS2, TSL1, TPS3, EXG2, BGL2, EXG1, DSE4, SPR1, GDB1, GSY1, GLG2, GLG1, GSY2, SUC2